Gut microbiome atlas model msp_0882c: Nicotinate and nicotinamide metabolism
Organism: Candidatus Gastranaerophilus phascolarctosicola (metagenomic species pangenome msp_0882c)
12 reactions.
The model file names no subsystems; reactions are grouped by the subsystem or pathway that their identifiers have in BiGG, VMH, KEGG or MetaCyc, so a group may be only a fragment of its pathway.

1. ATP:NAD+ 2'-phosphotransferase (rxn00077), EC 2.7.1.23
   ATP + NAD -> NADP + ADP  (cytosol)

2. ATP:nicotinamide-nucleotide adenylyltransferase (rxn00105), EC 2.7.7.1, 2.7.7.18
   ATP + Nicotinamide ribonucleotide <-> NAD + PPi  (cytosol)

3. L-aspartate oxidase (rxn00338), EC 1.4.3.16
   O2 + L-Aspartate -> H2O2 + H+ + Iminoaspartate  (cytosol)

4. quinolinate synthase (rxn02988), EC 2.5.1.72
   Glycerone-phosphate + Iminoaspartate -> 2 H2O + Phosphate + H+ + Quinolinate  (cytosol)

5. Nicotinate-nucleotide:pyrophosphate phosphoribosyltransferase (rxn02402), EC 2.4.2.19
   CO2 + PPi + Nicotinate ribonucleotide <-> 2 H+ + PRPP + Quinolinate  (cytosol)

6. Nicotinamide-D-ribonucleotide amidohydrolase (rxn01669), EC 3.5.1.42
   H2O + Nicotinamide ribonucleotide -> NH3 + Nicotinate ribonucleotide  (cytosol)

7. ATP:nicotinamide-nucleotide adenylyltransferase (rxn02155), EC 2.7.7.1, 2.7.7.18
   ATP + Nicotinate ribonucleotide <-> PPi + Deamido-NAD  (cytosol)

8. Deamido-NAD+:L-glutamine amido-ligase (AMP-forming) (rxn00190), EC 6.3.5.1
   H2O + ATP + L-Glutamine + Deamido-NAD -> NAD + PPi + AMP + L-Glutamate  (cytosol)

9. Nicotinate D-ribonucleotide phosphohydrolase (rxn02400), EC 3.1.3.5
   H2O + Nicotinate ribonucleotide -> Phosphate + H+ + Nicotinate D-ribonucleoside  (cytosol)

10. Nicotinate D-ribonucleoside:orthophosphate ribosyltransferase (rxn01647), EC 2.4.2.1
   Phosphate + Nicotinate D-ribonucleoside <-> Niacin + Ribose 1-phosphate  (cytosol)

11. N-Ribosylnicotinamide:orthophosphate ribosyltransferase (rxn01646), EC 2.4.2.1
   Phosphate + N-Ribosylnicotinamide <-> Nicotinamide + Ribose 1-phosphate  (cytosol)

12. Nicotinamide ribonucleotide phosphohydrolase (rxn01670), EC 3.1.3.5
   H2O + Nicotinamide ribonucleotide -> Phosphate + H+ + N-Ribosylnicotinamide  (cytosol)